AGORA2 Lactobacillus plantarum subsp plantarum P 8: Toluene degradation
Organism: Lactobacillus plantarum subsp plantarum P 8
3 reactions and 2 genes.
Reactions are grouped by the subsystem they have in other AGORA2 strains.

1. Benzyl alcohol dehydrogenase
   3-Methylbenzyl alcohol + NAD+ ⇌ 3-Methylbenzaldehyde + H+ + NADH  (cytoplasm)
   Genes: C7M33_RS03860 [WP_003642307.1]

2. Benzyl alcohol:NAD+ oxidoreductase
   Hydroxymethylbenzene|Phenylcarbinol|Phenylmethanol|Benzenemethanol|alpha-Hydroxytoluene|Benzyl alcohol + NAD+ ⇌ Benzaldehyde + H+ + NADH  (cytoplasm)
   Genes: C7M33_RS03860 [WP_003642307.1]

3. 4-Carboxymethyl-4-methylbut-2-en-1,4-olide methylmutase
   4-Methylmuconolactone ⇌ 3-Methylmuconolactone  (cytoplasm)
   Genes: WP_003642585.1